One subsystem of KBase model GCF_001586165.1, a genome-scale metabolic model of Obesumbacterium proteus: 29 reactions and 16 genes.
The model file names no subsystems; reactions are grouped by the subsystem or pathway that their identifiers have in BiGG, VMH, KEGG or MetaCyc, so a group may be only a fragment of its pathway.

- ATP + H2CO3 + Holo-[carboxylase] <-> ADP + Phosphate + H+ + Carboxybiotin-carboxyl-carrier protein in the cytosol. biotin-carboxyl-carrier-protein:carbon-dioxide ligase (ADP-forming) (EC 6.3.4.14), encoded by DSM2777_RS01815 and DSM2777_RS05655 and DSM2777_RS05660.
- NADH + 2 H+ + (2E)-Dodecenoyl-[acp] -> NAD + Dodecanoyl-ACP in the cytosol. Dodecanoyl-[acyl-carrier protein]:malonyl-CoA C-acyltransferase(decarboxylating, oxoacyl- and enoyl-reducing) (EC 1.3.1.9, 2.3.1.86), encoded by DSM2777_RS17215.
- Dodecanoyl-ACP + Malonyl-acyl-carrierprotein- -> CO2 + 3-oxotetradecanoyl-acp + ACP in the cytosol. dodecanoyl-[acyl-carrier-protein]:malonyl-[acyl-carrier-protein] C-acyltransferase (decarboxylating) (EC 2.3.1.179, 2.3.1.180, 2.3.1.41), encoded by (DSM2777_RS14735 and DSM2777_RS11540 and DSM2777_RS14715) or DSM2777_RS18325.
- NADP + HMA <-> NADPH + 3-oxotetradecanoyl-acp in the cytosol. (3R)-3-Hydroxytetradecanoyl-[acyl-carrier-protein]:NADP+ oxidoreductase (EC 1.1.1.100, 2.3.1.85, 2.3.1.86), encoded by DSM2777_RS11555 and DSM2777_RS14725 and DSM2777_RS05580.
- CoA + H+ + hexadecanoyl-acp <-> Palmitoyl-CoA + ACP in the cytosol. [Acyl-carrier-protein] acetyltransferase, encoded by DSM2777_RS14720 and DSM2777_RS12365.
- H+ + Malonyl-CoA + ACP <-> CoA + Malonyl-acyl-carrierprotein- in the cytosol. Malonyl-CoA:[acyl-carrier-protein] S-malonyltransferase (EC 2.3.1.39, 2.3.1.85, 2.3.1.86), encoded by DSM2777_RS14720 and DSM2777_RS12365.
- Butyryl-ACP + Malonyl-acyl-carrierprotein- -> CO2 + 3-Oxohexanoyl-[acp] + ACP in the cytosol. butyryl-[acyl-carrier protein]:malonyl-[acyl-carrier-protein] C-acyltransferase (decarboxylating) (EC 2.3.1.179, 2.3.1.180, 2.3.1.41), encoded by (DSM2777_RS14735 and DSM2777_RS11540 and DSM2777_RS14715) or DSM2777_RS18325.
- NADP + D-3-Hydroxyhexanoyl-[acp] <-> NADPH + 3-Oxohexanoyl-[acp] in the cytosol. (3R)-3-Hydroxyhexanoyl-[acyl-carrier-protein]:NADP+ oxidoreductase (EC 1.1.1.100, 2.3.1.85, 2.3.1.86), encoded by DSM2777_RS11555 and DSM2777_RS14725 and DSM2777_RS05580.
- Acetyl-CoA + ACP <-> CoA + Acetyl-ACP in the cytosol. acetyl-CoA:[acyl-carrier-protein] S-acetyltransferase (EC 2.3.1.179, 2.3.1.180, 2.3.1.38), encoded by DSM2777_RS14735 and DSM2777_RS11540 and DSM2777_RS14715.
- Malonyl-acyl-carrierprotein- + Acetyl-ACP -> CO2 + Acetoacetyl-ACP + ACP in the cytosol. Acyl-[acyl-carrier-protein]:malonyl-[acyl-carrier-protein] C-acyltransferase (decarboxylating) (EC 2.3.1.179, 2.3.1.180, 2.3.1.41), encoded by (DSM2777_RS14735 and DSM2777_RS11540 and DSM2777_RS14715) or DSM2777_RS18325.
- NADP + (R)-3-Hydroxybutanoyl-[acyl-carrier protein] <-> NADPH + Acetoacetyl-ACP in the cytosol. (3R)-3-Hydroxybutanoyl-[acyl-carrier protein]:NADP+ oxidoreductase (EC 1.1.1.100, 2.3.1.85, 2.3.1.86), encoded by DSM2777_RS11555 and DSM2777_RS14725 and DSM2777_RS05580.
- H2O + 2 NADP + CO2 + Myristoyl-ACP + ACP -> 2 NADPH + 2 H+ + Dodecanoyl-ACP + Malonyl-acyl-carrierprotein- in the cytosol. fatty-acyl-ACP synthase (n-C14:0ACP), mitochondrial, no gene assigned.
- H+ + Hexanoyl-ACP + Malonyl-acyl-carrierprotein- -> CO2 + 3-oxooctanoyl-acp + ACP in the cytosol. hexanoyl-[acyl-carrier protein]:malonyl-[acyl-carrier-protein] C-acyltransferase (decarboxylating) (EC 2.3.1.179, 2.3.1.180, 2.3.1.41), encoded by (DSM2777_RS14735 and DSM2777_RS11540 and DSM2777_RS14715) or DSM2777_RS18325.
- NADP + (R)-3-Hydroxyoctanoyl-[acyl-carrier protein] <-> NADPH + H+ + 3-oxooctanoyl-acp in the cytosol. (3R)-3-Hydroxyoctanoyl-[acyl-carrier-protein]:NADP+ oxidoreductase (EC 1.1.1.100, 2.3.1.85, 2.3.1.86), encoded by DSM2777_RS11555 and DSM2777_RS14725 and DSM2777_RS05580.
- Decanoyl-ACP + Malonyl-acyl-carrierprotein- -> CO2 + 3-oxododecanoyl-acp + ACP in the cytosol. Decanoyl-[acyl-carrier protein]:malonyl-[acyl-carrier-protein] C-acyltransferase (decarboxylating) (EC 2.3.1.179, 2.3.1.180, 2.3.1.41), encoded by (DSM2777_RS14735 and DSM2777_RS11540 and DSM2777_RS14715) or DSM2777_RS18325.
- NADP + D-3-Hydroxydodecanoyl-[acp] <-> NADPH + 3-oxododecanoyl-acp in the cytosol. (3R)-3-Hydroxydodecanoyl-[acyl-carrier-protein]:NADP+ oxidoreductase (EC 1.1.1.100, 2.3.1.85, 2.3.1.86), encoded by DSM2777_RS11555 and DSM2777_RS14725 and DSM2777_RS05580.
- Myristoyl-ACP + Malonyl-acyl-carrierprotein- -> CO2 + 3-oxohexadecanoyl-acp + ACP in the cytosol. Tetradecanoyl-[acyl-carrier protein]:malonyl-[acyl-carrier-protein] C-acyltransferase (decarboxylating) (EC 2.3.1.179, 2.3.1.180, 2.3.1.41), encoded by (DSM2777_RS14735 and DSM2777_RS11540 and DSM2777_RS14715) or DSM2777_RS18325.
- NADP + R-3-hydroxypalmitoyl-acyl-carrierprotein- <-> NADPH + 3-oxohexadecanoyl-acp in the cytosol. (3R)-3-Hydroxypalmitoyl-[acyl-carrier-protein]:NADP+ oxidoreductase (EC 1.1.1.100, 2.3.1.85, 2.3.1.86), encoded by DSM2777_RS11555 and DSM2777_RS14725 and DSM2777_RS05580.
- Octanoyl-ACP + Malonyl-acyl-carrierprotein- -> CO2 + 3-oxodecanoyl-acp + ACP in the cytosol. Octanoyl-[acyl-carrier protein]:malonyl-[acyl-carrier-protein] C-acyltransferase (decarboxylating) (EC 2.3.1.179, 2.3.1.180, 2.3.1.41), encoded by (DSM2777_RS14735 and DSM2777_RS11540 and DSM2777_RS14715) or DSM2777_RS18325.
- NADP + (R)-3-Hydroxydecanoyl-[acyl-carrier protein] <-> NADPH + H+ + 3-oxodecanoyl-acp in the cytosol. (3R)-3-Hydroxydecanoyl-[acyl-carrier-protein]:NADP+ oxidoreductase (EC 1.1.1.100, 2.3.1.85, 2.3.1.86), encoded by DSM2777_RS11555 and DSM2777_RS14725 and DSM2777_RS05580.
- NADH + 2 H+ + (2E)-Decenoyl-[acp] -> NAD + Decanoyl-ACP in the cytosol. Decanoyl-[acyl-carrier protein]:malonyl-CoA C-acyltransferase(decarboxylating, oxoacyl- and enoyl-reducing) (EC 1.3.1.9, 2.3.1.86), encoded by DSM2777_RS17215.
- NADH + 2 H+ + But-2-enoyl-[acyl-carrier protein] -> NAD + Butyryl-ACP in the cytosol. Butyryl-[acyl-carrier protein]:malonyl-CoA C-acyltransferase(decarboxylating, oxoacyl- and enoyl-reducing) (EC 1.3.1.9, 2.3.1.86), encoded by DSM2777_RS17215.
- NADH + H+ + (2E)-Octadecenoyl-[acp] <-> NAD + Stearoyl-[acyl-carrier protein] in the cytosol. rxn07579 (EC 1.3.1.-, 1.3.1.9), encoded by DSM2777_RS17215.
- ATP + CoA + hexadecenoate -> PPi + AMP + Hexadecenoyl-CoA in the cytosol. fatty-acid--CoA ligase (hexadecenoate), peroxisomal, encoded by DSM2777_RS10305 and DSM2777_RS09945 and DSM2777_RS07150.
- NADH + H+ + (2E)-Octenoyl-[acp] -> NAD + Octanoyl-ACP in the cytosol. Octanoyl-[acyl-carrier protein]:malonyl-CoA C-acyltransferase(decarboxylating, oxoacyl- and enoyl-reducing) (EC 1.3.1.9, 2.3.1.86), encoded by DSM2777_RS17215.
- ATP + CoA + Palmitate -> PPi + AMP + H+ + Palmitoyl-CoA in the cytosol. Palmitate:CoA ligase (AMP-forming) (EC 6.2.1.3), encoded by DSM2777_RS10305 and DSM2777_RS09945 and DSM2777_RS07150.
- NADH + H+ + (2E)-Hexadecenoyl-[acp] -> NAD + hexadecanoyl-acp in the cytosol. Hexadecanoyl-[acyl-carrier protein]:malonyl-CoA C-acyltransferase(decarboxylating, oxoacyl- and enoyl-reducing) (EC 1.3.1.9, 2.3.1.86), encoded by DSM2777_RS17215.
- NADH + 2 H+ + (2E)-Tetradecenoyl-[acp] -> NAD + Myristoyl-ACP in the cytosol. Tetradecanoyl-[acyl-carrier protein]:malonyl-CoA C-acyltransferase(decarboxylating, oxoacyl- and enoyl-reducing) (EC 1.3.1.9, 2.3.1.86), encoded by DSM2777_RS17215.
- NADH + H+ + (2E)-Hexenoyl-[acp] -> NAD + Hexanoyl-ACP in the cytosol. Hexanoyl-[acyl-carrier protein]:malonyl-CoA C-acyltransferase(decarboxylating, oxoacyl- and enoyl-reducing) (EC 1.3.1.9, 2.3.1.86), encoded by DSM2777_RS17215.

Genes: DSM2777_RS14735, DSM2777_RS11540, DSM2777_RS14715, DSM2777_RS18325, DSM2777_RS01815, DSM2777_RS05655, DSM2777_RS05660, DSM2777_RS17215, DSM2777_RS14720, DSM2777_RS12365, DSM2777_RS11555, DSM2777_RS14725, DSM2777_RS05580, DSM2777_RS10305, DSM2777_RS09945, DSM2777_RS07150

Subsystem: Fatty acid biosynthesis